P3_F8 (Mvgnu/glyclact): Aromatic Compounds Degradation, Nicotinic acid pathway
Organism: an organism or community that the file does not name
6 reactions and 3 genes.
The model file names no subsystems; reactions are grouped by the subsystem or pathway that their identifiers have in BiGG, VMH, KEGG or MetaCyc, so a group may be only a fragment of its pathway.

reaction | equation | compartment | EC | gene rule | PMID
NACHY: Nicotinic acid 6 Hydroxylase | Nicotinate + 0.5 O2 -> 6-Hydroxynicotinate | cytosol | - | PALJNNCD_01532 and PALJNNCD_01533 | -
6HNACMO: 6 hydroxynicotinic acid monooxygenase | 6-Hydroxynicotinate + 2 H+ + NADH + O2 -> CO2 + 2,5-Dihydroxypyridine + H2O + NAD+ | cytosol | 1.14.13.114 | PALJNNCD_02966 | -
PYRDOX: 2 5 dihydroxypyridine dioxygenase | 2,5-Dihydroxypyridine + O2 -> H+ + N-Formyl maleamic acid | cytosol | 1.13.11.9 | - | -
NFMLDF: N Formyl maleate deformylase | H2O + N-Formyl maleamic acid -> Formate + H+ + Maleamate | cytosol | 3.5.1.106 | - | -
PYRZAM: Pyrazinamidase | H2O + Maleamate -> Maleate + Ammonium | cytosol | 3.5.1.107 | - | -
MALEI: Maleate cis trans isomerase | Maleate <-> Fumarate | cytosol | 5.2.1.1 | - | -

Genes: PALJNNCD_02966, PALJNNCD_01532, PALJNNCD_01533